# De Novo Triacylglycerol Biosynthesis TG(20:1(11Z)/22:0/20:2(11Z,14Z)) (SMP0034490, PW035392)

Organism: Homo sapiens
Category: Metabolic

## Reactions
1. NADH + Dihydroxyacetone phosphate + Hydrogen Ion => NAD + Glycerol 3-phosphate; catalyst: Glycerol-3-phosphate dehydrogenase [NAD(+)], cytoplasmic (GPD1)
2. Gondoyl-CoA + Glycerol 3-phosphate => Coenzyme A + LPA(20:1(11Z)/0:0); catalyst: Glycerol-3-phosphate acyltransferase 1, mitochondrial (GPAM)
3. LPA(20:1(11Z)/0:0) + Docosanoyl-CoA => Coenzyme A + PA(20:1(11Z)/22:0); catalyst: 1-acyl-sn-glycerol-3-phosphate acyltransferase alpha (AGPAT1)
4. Water + PA(20:1(11Z)/22:0) => DG(20:1(11Z)/22:0/0:0) + Phosphate; catalyst: Phosphatidate phosphatase LPIN1 (LPIN1)
5. DG(20:1(11Z)/22:0/0:0) + Eicosadienoyl-CoA => Coenzyme A + TG(20:1(11Z)/22:0/20:2(11Z,14Z)); catalyst: Diacylglycerol O-acyltransferase 1 (DGAT1)

## Linked pathways
Glycolysis via Dihydroxyacetone phosphate

## Proteins
Glycerol-3-phosphate acyltransferase 1, mitochondrial (GPAM, Q9HCL2); Glycerol-3-phosphate dehydrogenase [NAD(+)], cytoplasmic (GPD1, P21695); 1-acyl-sn-glycerol-3-phosphate acyltransferase alpha (AGPAT1, Q99943); Diacylglycerol O-acyltransferase 1 (DGAT1, O75907); Phosphatidate phosphatase LPIN1 (LPIN1, Q14693)

## Metabolites
Coenzyme A; DG(20:1(11Z)/22:0/0:0); Dihydroxyacetone phosphate; Docosanoyl-CoA; Eicosadienoyl-CoA; Glycerol 3-phosphate; Gondoyl-CoA; Hydrogen Ion; LPA(20:1(11Z)/0:0); NAD; NADH; PA(20:1(11Z)/22:0); Phosphate; TG(20:1(11Z)/22:0/20:2(11Z,14Z)); Water

## Summary
A triglyceride (TG, triacylglycerol, TAG, or triacylglyceride) is an ester derived from glycerol and three fatty acids. Triglycerides are the main constituents of body fat in humans and other animals, as well as vegetable fat. They are also present in the blood to enable the bidirectional transference of adipose fat and blood glucose from the liver, and are a major component of human skin oils. (Wikipedia) De novo biosynthesis of triglycerides is also known as the phosphatidic acid pathway, and it is mainly associated with the liver and adipose tissue. All membrane-localized enzymes are coloured dark green in the image. First, dihydroxyacetone phosphate (or glycerone phosphate) from glycolysis is used by the cytosolic enzyme glycerol-3-phosphate dehydrogenase [NAD(+)] to synthesize sn-glycerol 3-phosphate. Second, the mitochondrial outer membrane enzyme glycerol-3-phosphate acyltransferase esterifies an acyl-group to the sn-1 position of sn-glycerol 3-phosphate to form 1-acyl-sn-glycerol 3-phosphate (lysophosphatidic acid or LPA). The next three steps are localized to the endoplasmic reticulum membrane. The enzyme 1-acyl-sn-glycerol-3-phosphate acyltransferase converts LPA into phosphatidic acid (1,2-diacyl-sn-glycerol 3-phosphate) by esterifying an acyl-group to the sn-2 position of the glycerol backbone. Next, magnesium-dependent phosphatidate phosphatase catalyzes the conversion of phosphatidic acid into diacylglycerol. Last, the enzyme diacylglycerol O-acyltransferase synthesizes triacylglycerol from diacylglycerol and a fatty acyl-CoA.

## References
PMID 18238778, PMID 21873652, PMID 16214399, PMID 8944226, PMID 24549054, PMID 7772607, PMID 14702039, PMID 17974005